AGORA2 Sarcina nov ERR171264: Glycerophospholipid metabolism (part 2 of 2)
Organism: Sarcina nov ERR171264
181 reactions and 26 genes.

95. anteisoheptadecanoyl-phosphatidylserine decarboxylase, EC 4.1.1.65
   proton + Phosphatidylserine (14-methyl-hexadecanoyl, anteiso-C17) => Carbon dioxide + Phosphatidylethanolamine (14-methyl-hexadecanoyl, anteiso-C17)  (cytosol)
   Genes: ERR171264.contigs.RAST.CDS.1892

96. isotetradecanoyl-glycerol-3-phosphate O-acyltransferase, EC 2.3.1.15
   Glycerol 3-phosphate + proton + fa1coa,Iso-C14:0 CoA Isotetradecanoyl-CoA => 1-isotetradecanoyl-sn-glycerol 3-phosphate (12-methyl-tridecanoyl, iso-C14) + Coenzyme A  (cytosol)
   Genes: unknown gene and ERR171264.contigs.RAST.CDS.3841

97. isotetradecanoyl-1-acylglycerol-3-phosphate O-acyltransferase, EC 2.3.1.51
   1-isotetradecanoyl-sn-glycerol 3-phosphate (12-methyl-tridecanoyl, iso-C14) + fa1coa,Iso-C14:0 CoA Isotetradecanoyl-CoA => Coenzyme A + proton + 1,2-diisotetradecanoyl-sn-glycerol 3-phosphate (12-methyl-tridecanoyl, iso-C14)  (cytosol)
   Genes: ERR171264.contigs.RAST.CDS.672 or ERR171264.contigs.RAST.CDS.4151

98. isotetradecanoyl-phosphatidate cytidylyltransferase, EC 2.7.7.41
   CTP + proton + 1,2-diisotetradecanoyl-sn-glycerol 3-phosphate (12-methyl-tridecanoyl, iso-C14) => CDP-1,2-diisotetradecanoylglycerol (12-methyl-tridecanoyl, iso-C14) + Diphosphate  (cytosol)
   Genes: ERR171264.contigs.RAST.CDS.3866

99. isotetradecanoyl-CDPdiacylglycerolsn-glycerol-3-phosphate 3-phosphatidyltransferase, EC 2.7.8.5
   CDP-1,2-diisotetradecanoylglycerol (12-methyl-tridecanoyl, iso-C14) + Glycerol 3-phosphate => CMP + proton + Phosphatidylglycerophosphate (12-methyltridecanoyl, iso-C14)  (cytosol)
   Genes: ERR171264.contigs.RAST.CDS.3894

100. isotetradecanoyl-Phosphatidylglycerophosphate phosphohydrolase, EC 3.1.3.27
   Water + Phosphatidylglycerophosphate (12-methyltridecanoyl, iso-C14) => Phosphatidylglycerol (12-methyltridecanoyl, iso-C14) + hydrogenphosphate  (cytosol)
   Genes: ERR171264.contigs.RAST.CDS.4065

101. isotetradecanoyl-CDPdiacylglycerol-serine O-phosphatidyltransferase, EC 2.7.8.8
   CDP-1,2-diisotetradecanoylglycerol (12-methyl-tridecanoyl, iso-C14) + L-serine => CMP + proton + Phosphatidylserine (12-methyl-tridecanoyl, iso-C14)  (cytosol)
   Genes: ERR171264.contigs.RAST.CDS.4141 or ERR171264.contigs.RAST.CDS.171

102. isotetradecanoyl-phosphatidylserine decarboxylase, EC 4.1.1.65
   proton + Phosphatidylserine (12-methyl-tridecanoyl, iso-C14) => Carbon dioxide + Phosphatidylethanolamine (12-methyl-tridecanoyl, iso-C14)  (cytosol)
   Genes: ERR171264.contigs.RAST.CDS.1892

103. isopentadecanoyl-glycerol-3-phosphate O-acyltransferase, EC 2.3.1.15
   Glycerol 3-phosphate + proton + fa3coa,Iso-C15:0 CoA Isopentadecanoyl-CoA => 1-isopentadecanoyl-sn-glycerol 3-phosphate (13-methyl-tetradecanoyl, iso-C15) + Coenzyme A  (cytosol)
   Genes: unknown gene and ERR171264.contigs.RAST.CDS.3841

104. isopentadecanoyl-1-acylglycerol-3-phosphate O-acyltransferase, EC 2.3.1.51
   1-isopentadecanoyl-sn-glycerol 3-phosphate (13-methyl-tetradecanoyl, iso-C15) + fa3coa,Iso-C15:0 CoA Isopentadecanoyl-CoA => Coenzyme A + proton + 1,2-diisopentadecanoyl-sn-glycerol 3-phosphate (13-methyl-tetradecanoyl, iso-C15)  (cytosol)
   Genes: ERR171264.contigs.RAST.CDS.672 or ERR171264.contigs.RAST.CDS.4151

105. isopentadecanoyl-phosphatidate cytidylyltransferase, EC 2.7.7.41
   CTP + proton + 1,2-diisopentadecanoyl-sn-glycerol 3-phosphate (13-methyl-tetradecanoyl, iso-C15) => CDP-1,2-diisopentadecanoylglycerol (13-methyl-tetradecanoyl, iso-C15) + Diphosphate  (cytosol)
   Genes: ERR171264.contigs.RAST.CDS.3866

106. isopentadecanoyl-CDPdiacylglycerolsn-glycerol-3-phosphate 3-phosphatidyltransferase, EC 2.7.8.5
   CDP-1,2-diisopentadecanoylglycerol (13-methyl-tetradecanoyl, iso-C15) + Glycerol 3-phosphate => CMP + proton + Phosphatidylglycerophosphate (13-methyltetradecanoyl, iso-C15)  (cytosol)
   Genes: ERR171264.contigs.RAST.CDS.3894

107. isopentadecanoyl-Phosphatidylglycerophosphate phosphohydrolase, EC 3.1.3.27
   Water + Phosphatidylglycerophosphate (13-methyltetradecanoyl, iso-C15) => Phosphatidylglycerol (13-methyltetradecanoyl, iso-C15) + hydrogenphosphate  (cytosol)
   Genes: ERR171264.contigs.RAST.CDS.4065

108. isopentadecanoyl-CDPdiacylglycerol-serine O-phosphatidyltransferase, EC 2.7.8.8
   CDP-1,2-diisopentadecanoylglycerol (13-methyl-tetradecanoyl, iso-C15) + L-serine => CMP + proton + Phosphatidylserine (13-methyl-tetradecanoyl, iso-C15)  (cytosol)
   Genes: ERR171264.contigs.RAST.CDS.4141 or ERR171264.contigs.RAST.CDS.171

109. isopentadecanoyl-phosphatidylserine decarboxylase, EC 4.1.1.65
   proton + Phosphatidylserine (13-methyl-tetradecanoyl, iso-C15) => Carbon dioxide + Phosphatidylethanolamine (13-methyl-tetradecanoyl, iso-C15)  (cytosol)
   Genes: ERR171264.contigs.RAST.CDS.1892

110. isohexadecanoyl-glycerol-3-phosphate O-acyltransferase, EC 2.3.1.15
   Glycerol 3-phosphate + proton + fa6coa,Iso-C16:0 CoA Isohexadecanoyl-CoA => 1-isohexadecanoyl-sn-glycerol 3-phosphate (14-methyl-pentadecanoyl, iso-C16) + Coenzyme A  (cytosol)
   Genes: ERR171264.contigs.RAST.CDS.3841 and unknown gene

111. isohexadecanoyl-1-acylglycerol-3-phosphate O-acyltransferase, EC 2.3.1.51
   1-isohexadecanoyl-sn-glycerol 3-phosphate (14-methyl-pentadecanoyl, iso-C16) + fa6coa,Iso-C16:0 CoA Isohexadecanoyl-CoA => Coenzyme A + proton + 1,2-diisohexadecanoyl-sn-glycerol 3-phosphate (14-methyl-pentadecanoyl, iso-C16)  (cytosol)
   Genes: ERR171264.contigs.RAST.CDS.4151 or ERR171264.contigs.RAST.CDS.672

112. isohexadecanoyl-phosphatidate cytidylyltransferase, EC 2.7.7.41
   CTP + proton + 1,2-diisohexadecanoyl-sn-glycerol 3-phosphate (14-methyl-pentadecanoyl, iso-C16) => CDP-1,2-diisohexadecanoylglycerol (14-methyl-pentadecanoyl, iso-C16) + Diphosphate  (cytosol)
   Genes: ERR171264.contigs.RAST.CDS.3866

113. isohexadecanoyl-CDPdiacylglycerolsn-glycerol-3-phosphate 3-phosphatidyltransferase, EC 2.7.8.5
   CDP-1,2-diisohexadecanoylglycerol (14-methyl-pentadecanoyl, iso-C16) + Glycerol 3-phosphate => CMP + proton + Phosphatidylglycerophosphate (14-methylpentadecanoyl, iso-C16)  (cytosol)
   Genes: ERR171264.contigs.RAST.CDS.3894

114. isohexadecanoyl-Phosphatidylglycerophosphate phosphohydrolase, EC 3.1.3.27
   Water + Phosphatidylglycerophosphate (14-methylpentadecanoyl, iso-C16) => Phosphatidylglycerol (14-methylpentadecanoyl, iso-C16) + hydrogenphosphate  (cytosol)
   Genes: ERR171264.contigs.RAST.CDS.4065

115. isohexadecanoyl-CDPdiacylglycerol-serine O-phosphatidyltransferase, EC 2.7.8.8
   CDP-1,2-diisohexadecanoylglycerol (14-methyl-pentadecanoyl, iso-C16) + L-serine => CMP + proton + Phosphatidylserine (14-methyl-pentadecanoyl, iso-C16)  (cytosol)
   Genes: ERR171264.contigs.RAST.CDS.4141 or ERR171264.contigs.RAST.CDS.171

116. isohexadecanoyl-phosphatidylserine decarboxylase, EC 4.1.1.65
   proton + Phosphatidylserine (14-methyl-pentadecanoyl, iso-C16) => Carbon dioxide + Phosphatidylethanolamine (14-methyl-pentadecanoyl, iso-C16)  (cytosol)
   Genes: ERR171264.contigs.RAST.CDS.1892

117. isoheptadecanoyl-glycerol-3-phosphate O-acyltransferase, EC 2.3.1.15
   Glycerol 3-phosphate + fa11coa, Iso-C17:0 CoA Isoheptadecanoyl-CoA => 1-isoheptadecanoyl-sn-glycerol 3-phosphate (15-methyl-hexadecanoyl, iso-C17) + Coenzyme A  (cytosol)
   Genes: ERR171264.contigs.RAST.CDS.3841 and unknown gene

118. isoheptadecanoyl-1-acylglycerol-3-phosphate O-acyltransferase, EC 2.3.1.51
   1-isoheptadecanoyl-sn-glycerol 3-phosphate (15-methyl-hexadecanoyl, iso-C17) + fa11coa, Iso-C17:0 CoA Isoheptadecanoyl-CoA => Coenzyme A + 1,2-diisoheptadecanoyl-sn-glycerol 3-phosphate (15-methyl-hexadecanoyl, iso-C17)  (cytosol)
   Genes: ERR171264.contigs.RAST.CDS.4151 or ERR171264.contigs.RAST.CDS.672

119. isoheptadecanoyl-phosphatidate cytidylyltransferase, EC 2.7.7.41
   CTP + proton + 1,2-diisoheptadecanoyl-sn-glycerol 3-phosphate (15-methyl-hexadecanoyl, iso-C17) => CDP-1,2-diisoheptadecanoylglycerol (15-methyl-hexadecanoyl, iso-C17) + Diphosphate  (cytosol)
   Genes: ERR171264.contigs.RAST.CDS.3866

120. isoheptadecanoyl-CDPdiacylglycerolsn-glycerol-3-phosphate 3-phosphatidyltransferase, EC 2.7.8.5
   CDP-1,2-diisoheptadecanoylglycerol (15-methyl-hexadecanoyl, iso-C17) + Glycerol 3-phosphate => CMP + proton + Phosphatidylglycerophosphate (15-methyl-hexadecanoyl, iso-C17)  (cytosol)
   Genes: ERR171264.contigs.RAST.CDS.3894

121. isoheptadecanoyl-Phosphatidylglycerophosphate phosphohydrolase, EC 3.1.3.27
   Water + Phosphatidylglycerophosphate (15-methyl-hexadecanoyl, iso-C17) => Phosphatidylglycerol (15-methyl-hexadecanoyl, iso-C17) + hydrogenphosphate  (cytosol)
   Genes: ERR171264.contigs.RAST.CDS.4065

122. isoheptadecanoyl-CDPdiacylglycerol-serine O-phosphatidyltransferase, EC 2.7.8.8
   CDP-1,2-diisoheptadecanoylglycerol (15-methyl-hexadecanoyl, iso-C17) + L-serine => CMP + proton + Phosphatidylserine (15-methyl-hexadecanoyl, iso-C17)  (cytosol)
   Genes: ERR171264.contigs.RAST.CDS.4141 or ERR171264.contigs.RAST.CDS.171

123. isoheptadecanoyl-phosphatidylserine decarboxylase, EC 4.1.1.65
   proton + Phosphatidylserine (15-methyl-hexadecanoyl, iso-C17) => Carbon dioxide + Phosphatidylethanolamine (15-methyl-hexadecanoyl, iso-C17)  (cytosol)
   Genes: ERR171264.contigs.RAST.CDS.1892

124. glycerol-3-phosphate cytidylyltransferase, EC 2.7.7.39
   CTP + Glycerol 3-phosphate + proton => CDPglycerol + Diphosphate  (cytosol)

125. Glycerol-3-Phosphate Dehydrogenase (NAD), EC 1.1.1.94
   Glycerol 3-phosphate + Nicotinamide adenine dinucleotide <=> Dihydroxyacetone phosphate + proton + Nicotinamide adenine dinucleotide - reduced  (cytosol)
   Genes: ERR171264.contigs.RAST.CDS.3807

126. Alkaline Phosphatase, EC 3.1.3.1
   Dihydroxyacetone phosphate + Water => glycerone + hydrogenphosphate  (cytosol)
   Genes: ERR171264.contigs.RAST.CDS.756

127. glycerol-3-phosphate dehydrogenase (NADP), EC 1.1.1.94
   Glycerol 3-phosphate + Nicotinamide adenine dinucleotide phosphate => Dihydroxyacetone phosphate + proton + Nicotinamide adenine dinucleotide phosphate - reduced  (cytosol)
   Genes: ERR171264.contigs.RAST.CDS.3807

128. Phosphatidylserine syntase (n-C14:0), EC 2.7.8.8
   CDP-1,2-ditetradecanoylglycerol + L-serine => CMP + proton + phosphatidylserine (ditetradecanoyl, n-C14:0)  (cytosol)
   Genes: ERR171264.contigs.RAST.CDS.4141 or ERR171264.contigs.RAST.CDS.171

129. Phosphatidylserine decarboxylase (n-C14:0), EC 4.1.1.65
   proton + phosphatidylserine (ditetradecanoyl, n-C14:0) => Carbon dioxide + phosphatidylethanolamine (ditetradecanoyl, n-C14:0)  (cytosol)
   Genes: ERR171264.contigs.RAST.CDS.1892

130. apolipoprotein N acyl transferase, EC 2.3.1.-
   Acetyl-CoA + Water + 2,3,4,5-Tetrahydrodipicolinate <=> N Acetyl L 2 amino 6 oxopimelate + Coenzyme A  (cytosol)
   Genes: ERR171264.contigs.RAST.CDS.2547

131. diacylglycerol kinase (n-C12:0), EC 2.7.1.107
   1,2-Diacyl-sn-glycerol (didodecanoyl, n-C12:0) + ATP => ADP + proton + 1,2-didodecanoyl-sn-glycerol 3-phosphate  (cytosol)
   Genes: ERR171264.contigs.RAST.CDS.2924

132. diacylglycerol kinase (n-C14:0), EC 2.7.1.107
   1,2-Diacyl-sn-glycerol (ditetradecanoyl, n-C14:0) + ATP => ADP + proton + 1,2-ditetradecanoyl-sn-glycerol 3-phosphate  (cytosol)
   Genes: ERR171264.contigs.RAST.CDS.2924

133. diacylglycerol kinase (n-C14:1), EC 2.7.1.107
   1,2-Diacyl-sn-glycerol (ditetradec-7-enoyl, n-C14:1) + ATP => ADP + proton + 1,2-ditetradec-7-enoyl-sn-glycerol 3-phosphate  (cytosol)
   Genes: ERR171264.contigs.RAST.CDS.2924

134. diacylglycerol kinase (n-C16:0), EC 2.7.1.107
   1,2-Diacyl-sn-glycerol (dihexadecanoyl, n-C16:0) + ATP => ADP + proton + 1,2-dihexadecanoyl-sn-glycerol 3-phosphate  (cytosol)
   Genes: ERR171264.contigs.RAST.CDS.2924

135. diacylglycerol kinase (n-C16:1), EC 2.7.1.107
   1,2-Diacyl-sn-glycerol (dihexadec-9-enoyl, n-C16:1) + ATP => ADP + proton + 1,2-dihexadec-9-enoyl-sn-glycerol 3-phosphate  (cytosol)
   Genes: ERR171264.contigs.RAST.CDS.2924

136. diacylglycerol kinase (n-C18:0), EC 2.7.1.107
   1,2-Diacyl-sn-glycerol (dioctadecanoyl, n-C18:0) + ATP => ADP + proton + 1,2-dioctadecanoyl-sn-glycerol 3-phosphate  (cytosol)
   Genes: ERR171264.contigs.RAST.CDS.2924

137. diacylglycerol kinase (n-C18:1), EC 2.7.1.107
   1,2-Diacyl-sn-glycerol (dioctadec-11-enoyl, n-C18:1) + ATP => ADP + proton + 1,2-dioctadec-11-enoyl-sn-glycerol 3-phosphate  (cytosol)
   Genes: ERR171264.contigs.RAST.CDS.2924

138. Glycerophosphodiester Phosphodiesterase (Glycerophosphocholine), EC 3.1.4.2, 3.1.4.46
   sn-Glycero-3-phosphocholine + Water => Choline + Glycerol 3-phosphate + proton  (cytosol)
   Genes: ERR171264.contigs.RAST.CDS.3057 or ERR171264.contigs.RAST.CDS.82

139. anteisoheptadecanoyl-Diacylglycerol kinase, EC 2.7.1.107
   1,2-Dianteisoheptadecanoyl-sn-glycerol + ATP => ADP + proton + 1,2-dianteisoheptadecanoyl-sn-glycerol 3-phosphate (14-methyl-hexadecanoyl, anteiso-C17)  (cytosol)
   Genes: ERR171264.contigs.RAST.CDS.2924

140. anteisopentadecanoyl-Diacylglycerol kinase, EC 2.7.1.107
   1,2-Dianteisopentadecanoyl-sn-glycerol + ATP => ADP + proton + 1,2-dianteisopentadecanoyl-sn-glycerol 3-phosphate (12-methyl-tetradecanoyl, anteiso-C15)  (cytosol)
   Genes: ERR171264.contigs.RAST.CDS.2924

141. isoheptadecanoyl-Diacylglycerol kinase, EC 2.7.1.107
   1,2-Diisoheptadecanoyl-sn-glycerol + ATP => ADP + proton + 1,2-diisoheptadecanoyl-sn-glycerol 3-phosphate (15-methyl-hexadecanoyl, iso-C17)  (cytosol)
   Genes: ERR171264.contigs.RAST.CDS.2924

142. isohexadecanoyl-Diacylglycerol kinase, EC 2.7.1.107
   1,2-Diisohexadecanoyl-sn-glycerol + ATP => ADP + proton + 1,2-diisohexadecanoyl-sn-glycerol 3-phosphate (14-methyl-pentadecanoyl, iso-C16)  (cytosol)
   Genes: ERR171264.contigs.RAST.CDS.2924

143. isopentadecanoyl-Diacylglycerol kinase, EC 2.7.1.107
   1,2-Diisopentadecanoyl-sn-glycerol + ATP => ADP + proton + 1,2-diisopentadecanoyl-sn-glycerol 3-phosphate (13-methyl-tetradecanoyl, iso-C15)  (cytosol)
   Genes: ERR171264.contigs.RAST.CDS.2924

144. isotetradecanoyl-Diacylglycerol kinase, EC 2.7.1.107
   1,2-Diisotetradecanoyl-sn-glycerol + ATP => ADP + proton + 1,2-diisotetradecanoyl-sn-glycerol 3-phosphate (12-methyl-tridecanoyl, iso-C14)  (cytosol)
   Genes: ERR171264.contigs.RAST.CDS.2924

145. Lysophospholipase L1 (2-acylglycerophosphoethanolamine, n-C12:0), EC 3.1.1.5
   1-Acyl-sn-glycero-3-phosphoethanolamine (n-C12:0) + Water => laurate + sn-Glycero-3-phosphoethanolamine + proton  (cytosol)
   Genes: ERR171264.contigs.RAST.CDS.3604 or ERR171264.contigs.RAST.CDS.3255

146. Glycerophosphodiester phosphodiesterase (Glycerophosphoethanolamine), EC 3.1.4.46
   sn-Glycero-3-phosphoethanolamine + Water => Ethanolamine + Glycerol 3-phosphate + proton  (cytosol)
   Genes: ERR171264.contigs.RAST.CDS.82 or ERR171264.contigs.RAST.CDS.3057

147. Lysophospholipase L1 (2-acylglycerophosphoethanolamine, n-C14:0), EC 3.1.1.5
   1-Acyl-sn-glycero-3-phosphoethanolamine (n-C14:0) + Water => sn-Glycero-3-phosphoethanolamine + proton + tetradecanoate (n-C14:0)  (cytosol)
   Genes: ERR171264.contigs.RAST.CDS.3604 or ERR171264.contigs.RAST.CDS.3255

148. Lysophospholipase L1 (2-acylglycerophosphoethanolamine, n-C14:1), EC 3.1.1.5
   1-Acyl-sn-glycero-3-phosphoethanolamine (n-C14:1) + Water => sn-Glycero-3-phosphoethanolamine + proton + tetradecenoate (n-C14:1)  (cytosol)
   Genes: ERR171264.contigs.RAST.CDS.3255 or ERR171264.contigs.RAST.CDS.3604

149. Lysophospholipase L1 (2-acylglycerophosphoethanolamine, n-C16:0), EC 3.1.1.5
   1-Acyl-sn-glycero-3-phosphoethanolamine (n-C16:0) + Water => sn-Glycero-3-phosphoethanolamine + proton + Hexadecanoate (n-C16:0)  (cytosol)
   Genes: ERR171264.contigs.RAST.CDS.3604 or ERR171264.contigs.RAST.CDS.3255

150. Lysophospholipase L1 (2-acylglycerophosphoethanolamine, n-C16:1), EC 3.1.1.5
   1-Acyl-sn-glycero-3-phosphoethanolamine (n-C16:1) + Water => sn-Glycero-3-phosphoethanolamine + proton + Hexadecenoate (n-C16:1)  (cytosol)
   Genes: ERR171264.contigs.RAST.CDS.3255 or ERR171264.contigs.RAST.CDS.3604

151. Lysophospholipase L1 (2-acylglycerophosphoethanolamine, n-C18:0), EC 3.1.1.5
   1-Acyl-sn-glycero-3-phosphoethanolamine (n-C18:0) + Water => sn-Glycero-3-phosphoethanolamine + proton + octadecanoate (n-C18:0)  (cytosol)
   Genes: ERR171264.contigs.RAST.CDS.3255 or ERR171264.contigs.RAST.CDS.3604

152. Lysophospholipase L1 (2-acylglycerophosphoethanolamine, n-C18:1), EC 3.1.1.5
   1-Acyl-sn-glycero-3-phosphoethanolamine (n-C18:1) + Water => sn-Glycero-3-phosphoethanolamine + proton + octadecenoate (n-C18:1)  (cytosol)
   Genes: ERR171264.contigs.RAST.CDS.3255 or ERR171264.contigs.RAST.CDS.3604

153. Lysophospholipase L1 (2-acylglycerophosphoglycerol, n-C12:0), EC 3.1.1.5
   1-Acyl-sn-glycero-3-phosphoglycerol (n-C12:0) + Water => laurate + Glycerophosphoglycerol + proton  (cytosol)
   Genes: ERR171264.contigs.RAST.CDS.3255 or ERR171264.contigs.RAST.CDS.3604

154. Glycerophosphodiester phosphodiesterase (Glycerophosphoglycerol), EC 3.1.4.46
   Glycerophosphoglycerol + Water => Glycerol 3-phosphate + Glycerol + proton  (cytosol)
   Genes: ERR171264.contigs.RAST.CDS.82 or ERR171264.contigs.RAST.CDS.3057

155. Lysophospholipase L1 (2-acylglycerophosphoglycerol, n-C14:0), EC 3.1.1.5
   1-Acyl-sn-glycero-3-phosphoglycerol (n-C14:0) + Water => Glycerophosphoglycerol + proton + tetradecanoate (n-C14:0)  (cytosol)
   Genes: ERR171264.contigs.RAST.CDS.3255 or ERR171264.contigs.RAST.CDS.3604

156. Lysophospholipase L1 (2-acylglycerophosphoglycerol, n-C14:1), EC 3.1.1.5
   1-Acyl-sn-glycero-3-phosphoglycerol (n-C14:1) + Water => Glycerophosphoglycerol + proton + tetradecenoate (n-C14:1)  (cytosol)
   Genes: ERR171264.contigs.RAST.CDS.3255 or ERR171264.contigs.RAST.CDS.3604

157. Lysophospholipase L1 (2-acylglycerophosphoglycerol, n-C16:0), EC 3.1.1.5
   1-Acyl-sn-glycero-3-phosphoglycerol (n-C16:0) + Water => Glycerophosphoglycerol + proton + Hexadecanoate (n-C16:0)  (cytosol)
   Genes: ERR171264.contigs.RAST.CDS.3604 or ERR171264.contigs.RAST.CDS.3255

158. Lysophospholipase L1 (2-acylglycerophosphoglycerol, n-C16:1), EC 3.1.1.5
   1-Acyl-sn-glycero-3-phosphoglycerol (n-C16:1) + Water => Glycerophosphoglycerol + proton + Hexadecenoate (n-C16:1)  (cytosol)
   Genes: ERR171264.contigs.RAST.CDS.3604 or ERR171264.contigs.RAST.CDS.3255

159. Lysophospholipase L1 (2-acylglycerophosphoglycerol, n-C18:0), EC 3.1.1.5
   1-Acyl-sn-glycero-3-phosphoglycerol (n-C18:0) + Water => Glycerophosphoglycerol + proton + octadecanoate (n-C18:0)  (cytosol)
   Genes: ERR171264.contigs.RAST.CDS.3604 or ERR171264.contigs.RAST.CDS.3255

160. Lysophospholipase L1 (2-acylglycerophosphoglycerol, n-C18:1), EC 3.1.1.5
   1-Acyl-sn-glycero-3-phosphoglycerol (n-C18:1) + Water => Glycerophosphoglycerol + proton + octadecenoate (n-C18:1)  (cytosol)
   Genes: ERR171264.contigs.RAST.CDS.3604 or ERR171264.contigs.RAST.CDS.3255

161. Lysophospholipase L2 (2-acylglycerophosphotidate, n-C12:0), EC 3.1.1.5
   2-dodecanoyl-sn-glycerol 3-phosphate + Water => laurate + Glycerol 3-phosphate + 2 proton  (cytosol)
   Genes: ERR171264.contigs.RAST.CDS.3604 or ERR171264.contigs.RAST.CDS.3255

162. Lysophospholipase L2 (2-acylglycerophosphotidate, n-C14:0), EC 3.1.1.5
   2-tetradecanoyl-sn-glycerol 3-phosphate + Water => Glycerol 3-phosphate + 2 proton + tetradecanoate (n-C14:0)  (cytosol)
   Genes: ERR171264.contigs.RAST.CDS.3255 or ERR171264.contigs.RAST.CDS.3604

163. Lysophospholipase L2 (2-acylglycerophosphotidate, n-C14:1), EC 3.1.1.5
   2-tetradec-7-enoyl-sn-glycerol 3-phosphate + Water => Glycerol 3-phosphate + 2 proton + tetradecenoate (n-C14:1)  (cytosol)
   Genes: ERR171264.contigs.RAST.CDS.3604 or ERR171264.contigs.RAST.CDS.3255

164. Lysophospholipase L2 (2-acylglycerophosphotidate, n-C16:0), EC 3.1.1.5
   2-hexadecanoyl-sn-glycerol 3-phosphate + Water => Glycerol 3-phosphate + 2 proton + Hexadecanoate (n-C16:0)  (cytosol)
   Genes: ERR171264.contigs.RAST.CDS.3255 or ERR171264.contigs.RAST.CDS.3604

165. Lysophospholipase L2 (2-acylglycerophosphotidate, n-C16:1), EC 3.1.1.5
   2-hexadec-9-enoyl-sn-glycerol 3-phosphate + Water => Glycerol 3-phosphate + 2 proton + Hexadecenoate (n-C16:1)  (cytosol)
   Genes: ERR171264.contigs.RAST.CDS.3255 or ERR171264.contigs.RAST.CDS.3604

166. Lysophospholipase L2 (2-acylglycerophosphotidate, n-C18:0), EC 3.1.1.5
   2-octadecanoyl-sn-glycerol 3-phosphate + Water => Glycerol 3-phosphate + 2 proton + octadecanoate (n-C18:0)  (cytosol)
   Genes: ERR171264.contigs.RAST.CDS.3255 or ERR171264.contigs.RAST.CDS.3604

167. Lysophospholipase L2 (2-acylglycerophosphotidate, n-C18:1), EC 3.1.1.5
   2-octadec-11-enoyl-sn-glycerol 3-phosphate + Water => Glycerol 3-phosphate + 2 proton + octadecenoate (n-C18:1)  (cytosol)
   Genes: ERR171264.contigs.RAST.CDS.3604 or ERR171264.contigs.RAST.CDS.3255

168. Lysophospholipase L2 (2-acylglycerophosphoethanolamine, n-C12:0), EC 3.1.1.5
   2-Acyl-sn-glycero-3-phosphoethanolamine (n-C12:0) + Water => laurate + sn-Glycero-3-phosphoethanolamine + proton  (cytosol)
   Genes: ERR171264.contigs.RAST.CDS.3255 or ERR171264.contigs.RAST.CDS.3604

169. Lysophospholipase L2 (2-acylglycerophosphoethanolamine, n-C14:0), EC 3.1.1.5
   2-Acyl-sn-glycero-3-phosphoethanolamine (n-C14:0) + Water => sn-Glycero-3-phosphoethanolamine + proton + tetradecanoate (n-C14:0)  (cytosol)
   Genes: ERR171264.contigs.RAST.CDS.3604 or ERR171264.contigs.RAST.CDS.3255

170. Lysophospholipase L2 (2-acylglycerophosphoethanolamine, n-C14:1), EC 3.1.1.5
   2-Acyl-sn-glycero-3-phosphoethanolamine (n-C14:1) + Water => sn-Glycero-3-phosphoethanolamine + proton + tetradecenoate (n-C14:1)  (cytosol)
   Genes: ERR171264.contigs.RAST.CDS.3604 or ERR171264.contigs.RAST.CDS.3255

171. Lysophospholipase L2 (2-acylglycerophosphoethanolamine, n-C16:0), EC 3.1.1.5
   2-Acyl-sn-glycero-3-phosphoethanolamine (n-C16:0) + Water => sn-Glycero-3-phosphoethanolamine + proton + Hexadecanoate (n-C16:0)  (cytosol)
   Genes: ERR171264.contigs.RAST.CDS.3255 or ERR171264.contigs.RAST.CDS.3604

172. Lysophospholipase L2 (2-acylglycerophosphoethanolamine, n-C16:1), EC 3.1.1.5
   2-Acyl-sn-glycero-3-phosphoethanolamine (n-C16:1) + Water => sn-Glycero-3-phosphoethanolamine + proton + Hexadecenoate (n-C16:1)  (cytosol)
   Genes: ERR171264.contigs.RAST.CDS.3604 or ERR171264.contigs.RAST.CDS.3255

173. Lysophospholipase L2 (2-acylglycerophosphoethanolamine, n-C18:0), EC 3.1.1.5
   2-Acyl-sn-glycero-3-phosphoethanolamine (n-C18:0) + Water => sn-Glycero-3-phosphoethanolamine + proton + octadecanoate (n-C18:0)  (cytosol)
   Genes: ERR171264.contigs.RAST.CDS.3255 or ERR171264.contigs.RAST.CDS.3604

174. Lysophospholipase L2 (2-acylglycerophosphoethanolamine, n-C18:1), EC 3.1.1.5
   2-Acyl-sn-glycero-3-phosphoethanolamine (n-C18:1) + Water => sn-Glycero-3-phosphoethanolamine + proton + octadecenoate (n-C18:1)  (cytosol)
   Genes: ERR171264.contigs.RAST.CDS.3604 or ERR171264.contigs.RAST.CDS.3255

175. Lysophospholipase L2 (2-acylglycerophosphoglycerol, n-C12:0), EC 3.1.1.5
   2-Acyl-sn-glycero-3-phosphoglycerol (n-C12:0) + Water => laurate + Glycerophosphoglycerol + proton  (cytosol)
   Genes: ERR171264.contigs.RAST.CDS.3255 or ERR171264.contigs.RAST.CDS.3604

176. Lysophospholipase L2 (2-acylglycerophosphoglycerol, n-C14:0), EC 3.1.1.5
   2-Acyl-sn-glycero-3-phosphoglycerol (n-C14:0) + Water => Glycerophosphoglycerol + proton + tetradecanoate (n-C14:0)  (cytosol)
   Genes: ERR171264.contigs.RAST.CDS.3604 or ERR171264.contigs.RAST.CDS.3255

177. Lysophospholipase L2 (2-acylglycerophosphoglycerol, n-C14:1), EC 3.1.1.5
   2-Acyl-sn-glycero-3-phosphoglycerol (n-C14:1) + Water => Glycerophosphoglycerol + proton + tetradecenoate (n-C14:1)  (cytosol)
   Genes: ERR171264.contigs.RAST.CDS.3604 or ERR171264.contigs.RAST.CDS.3255

178. Lysophospholipase L2 (2-acylglycerophosphoglycerol, n-C16:0), EC 3.1.1.5
   2-Acyl-sn-glycero-3-phosphoglycerol (n-C16:0) + Water => Glycerophosphoglycerol + proton + Hexadecanoate (n-C16:0)  (cytosol)
   Genes: ERR171264.contigs.RAST.CDS.3255 or ERR171264.contigs.RAST.CDS.3604

179. Lysophospholipase L2 (2-acylglycerophosphoglycerol, n-C16:1), EC 3.1.1.5
   2-Acyl-sn-glycero-3-phosphoglycerol (n-C16:1) + Water => Glycerophosphoglycerol + proton + Hexadecenoate (n-C16:1)  (cytosol)
   Genes: ERR171264.contigs.RAST.CDS.3255 or ERR171264.contigs.RAST.CDS.3604

180. Lysophospholipase L2 (2-acylglycerophosphoglycerol, n-C18:0), EC 3.1.1.5
   2-Acyl-sn-glycero-3-phosphoglycerol (n-C18:0) + Water => Glycerophosphoglycerol + proton + octadecanoate (n-C18:0)  (cytosol)
   Genes: ERR171264.contigs.RAST.CDS.3604 or ERR171264.contigs.RAST.CDS.3255

181. Lysophospholipase L2 (2-acylglycerophosphoglycerol, n-C18:1), EC 3.1.1.5
   2-Acyl-sn-glycero-3-phosphoglycerol (n-C18:1) + Water => Glycerophosphoglycerol + proton + octadecenoate (n-C18:1)  (cytosol)
   Genes: ERR171264.contigs.RAST.CDS.3604 or ERR171264.contigs.RAST.CDS.3255